Glycolysis / Gluconeogenesis in Latilactobacillus sakei subsp. sakei DSM 20017 = JCM 1157
Subsystem of Lactobacillus sakei subsp. sakei DSM 20017 = JCM 1157 strain LT-13 (Tjmoutinho/Lactobacillus), a genome-scale metabolic model of Latilactobacillus sakei subsp. sakei DSM 20017 = JCM 1157. It holds 22 reactions and 33 genes.
The model file names no subsystems; reactions are grouped by the subsystem or pathway that their identifiers have in BiGG, VMH, KEGG or MetaCyc, so a group may be only a fragment of its pathway.

1. ITP:oxaloacetate carboxy-lyase (adding ITP; phosphoenolpyruvate-forming) (rxn00519_c), EC 4.1.1.32
   Oxaloacetate + ITP ⇌ CO2 + Phosphoenolpyruvate + IDP  (cytosol)
   Genes: 1423833_._5_._peg_._1739

2. ATP:pyruvate 2-O-phosphotransferase (rxn00148_c), EC 2.7.1.40
   ATP + Pyruvate ⇌ ADP + Phosphoenolpyruvate + H+  (cytosol)
   Genes: 1423833_._5_._peg_._1384

3. 2-phospho-D-glycerate hydro-lyase (phosphoenolpyruvate-forming) (rxn00459_c), EC 4.2.1.11
   2-Phospho-D-glycerate ⇌ H2O + Phosphoenolpyruvate  (cytosol)
   Genes: 1423833_._5_._peg_._1816

4. Salicin 6-phosphate glucohydrolase (rxn03482_c), EC 3.2.1.86
   H2O + Salicin-6P → beta-D-Glucose 6-phosphate + Saligenin  (cytosol)
   Genes: (1423833_._5_._peg_._242 or 1423833_._5_._peg_._243 or 1423833_._5_._peg_._244 or 1423833_._5_._peg_._312 or 1423833_._5_._peg_._898 or 1423833_._5_._peg_._899) or (1423833_._5_._peg_._242 or 1423833_._5_._peg_._243 or 1423833_._5_._peg_._244 or 1423833_._5_._peg_._312 or 1423833_._5_._peg_._898 or 1423833_._5_._peg_._899)

5. beta-D-Glucose 6-phosphate ketol-isomerase (rxn02380_c), EC 5.3.1.9
   beta-D-Glucose 6-phosphate ⇌ D-fructose-6-phosphate  (cytosol)
   Genes: 1423833_._5_._peg_._1232

6. ATP:beta-D-glucose 6-phosphotransferase (rxn01169_c), EC 2.7.1.1, 2.7.1.2
   ATP + beta-D-Glucose ⇌ ADP + H+ + beta-D-Glucose 6-phosphate  (cytosol)
   Genes: 1423833_._5_._peg_._1108

7. alpha-D-Glucose 6-phosphate ketol-isomerase (rxn01977_c), EC 5.1.3.15, 5.3.1.9
   D-glucose-6-phosphate ⇌ beta-D-Glucose 6-phosphate  (cytosol)
   Genes: 1423833_._5_._peg_._1232

8. D-Glyceraldehyde-3-phosphate:NAD+ oxidoreductase(phosphorylating) (rxn00781_c), EC 1.2.1.12, 1.2.1.59
   NAD + Phosphate + Glyceraldehyde3-phosphate ⇌ NADH + H+ + 1,3-Bisphospho-D-glycerate  (cytosol)
   Genes: 1423833_._5_._peg_._1819

9. ATP:3-phospho-D-glycerate 1-phosphotransferase (rxn01100_c), EC 2.7.2.3
   ATP + 3-Phosphoglycerate ⇌ ADP + 1,3-Bisphospho-D-glycerate  (cytosol)
   Genes: 1423833_._5_._peg_._1818

10. 3-phospho-D-glycerate 1,2-phosphomutase (rxn01216_c), EC 5.4.2.1, 5.4.2.4
   H+ + 1,3-Bisphospho-D-glycerate ⇌ DPG  (cytosol)
   Genes: 1423833_._5_._peg_._1887

11. GTP:oxaloacetate carboxy-lyase (adding GTP;phosphoenolpyruvate-forming) (rxn00305_c), EC 4.1.1.32
   Oxaloacetate + GTP → CO2 + GDP + Phosphoenolpyruvate  (cytosol)
   Genes: 1423833_._5_._peg_._1739

12. (S)-Lactate:NAD+ oxidoreductase (rxn00499_c), EC 1.1.1.27
   NAD + L-Lactate ⇌ NADH + Pyruvate + H+  (cytosol)
   Genes: (1423833_._5_._peg_._24 or 1423833_._5_._peg_._825) or (1423833_._5_._peg_._24 or 1423833_._5_._peg_._825)

13. pyruvate:thiamin diphosphate acetaldehydetransferase (decarboxylating) (rxn00011_c), EC 1.2.4.1, 2.2.1.6, 4.1.1.1
   Pyruvate + TPP + H+ → CO2 + 2-Hydroxyethyl-ThPP  (cytosol)
   Genes: 1423833_._5_._peg_._1431 or (1423833_._5_._peg_._1331 and 1423833_._5_._peg_._1332)

14. 2-(alpha-Hydroxyethyl)thiamine diphosphate:lipoamide (rxn02342_c), EC 1.2.4.1
   Lipoamide + 2-Hydroxyethyl-ThPP ⇌ TPP + S-Acetyldihydrolipoamide  (cytosol)
   Genes: 1423833_._5_._peg_._1331 and 1423833_._5_._peg_._1332

15. acetyl-CoA:enzyme N6-(dihydrolipoyl)lysine S-acetyltransferase (rxn01871_c), EC 2.3.1.12
   Acetyl-CoA + Dihydrolipoamide ⇌ CoA + S-Acetyldihydrolipoamide  (cytosol)
   Genes: 1423833_._5_._peg_._1333

16. D-glyceraldehyde-3-phosphate aldose-ketose-isomerase (rxn00747_c), EC 5.3.1.1
   Glyceraldehyde3-phosphate ⇌ Glycerone-phosphate  (cytosol)
   Genes: 1423833_._5_._peg_._1817

17. D-Glucose-1-phosphate:D-glucose-1-phosphate 6-phosphotransferase (rxn00705_c), EC 2.7.1.41
   2 H+ + 2 Glucose-1-phosphate ⇌ D-Glucose + alpha-D-glucose-1,6-biphosphate  (cytosol)
   Genes: 1423833_._5_._peg_._180

18. D-glucose 1-epimerase (rxn01171_c), EC 5.1.3.3
   D-Glucose ⇌ beta-D-Glucose  (cytosol)
   Genes: 1423833_._5_._peg_._1650 or 1423833_._5_._peg_._420 or 1423833_._5_._peg_._580

19. Arbutin 6-phosphate glucohydrolase (rxn03481_c), EC 3.2.1.86
   H2O + Arbutin-6P → Quinol + beta-D-Glucose 6-phosphate  (cytosol)
   Genes: (1423833_._5_._peg_._242 or 1423833_._5_._peg_._243 or 1423833_._5_._peg_._244 or 1423833_._5_._peg_._312 or 1423833_._5_._peg_._898 or 1423833_._5_._peg_._899) or (1423833_._5_._peg_._242 or 1423833_._5_._peg_._243 or 1423833_._5_._peg_._244 or 1423833_._5_._peg_._312 or 1423833_._5_._peg_._898 or 1423833_._5_._peg_._899)

20. 2-Phospho-D-glycerate 2,3-phosphomutase (rxn01106_c), EC 5.4.2.1, 5.4.2.11, 5.4.2.12
   2-Phospho-D-glycerate ⇌ 3-Phosphoglycerate  (cytosol)
   Genes: 1423833_._5_._peg_._288 or 1423833_._5_._peg_._451

21. Ethanol:NAD+ oxidoreductase (rxn00543_c), EC 1.1.1.1, 1.1.1.71
   NAD + Ethanol ⇌ NADH + H+ + Acetaldehyde  (cytosol)
   Genes: (1423833_._5_._peg_._1494 or 1423833_._5_._peg_._1864 or 1423833_._5_._peg_._387 or 1423833_._5_._peg_._729 or 1423833_._5_._peg_._90) or (1423833_._5_._peg_._1494 or 1423833_._5_._peg_._1864 or 1423833_._5_._peg_._387 or 1423833_._5_._peg_._729 or 1423833_._5_._peg_._90)

22. alpha-D-Glucose 1-phosphate 1,6-phosphomutase (rxn00704_c), EC 5.4.2.2, 5.4.2.5
   Glucose-1-phosphate ⇌ D-glucose-6-phosphate  (cytosol)
   Genes: 1423833_._5_._peg_._419